AGORA2 Salmonella enterica subsp enterica serovar Heidelberg str 41579: Miscellaneous
Organism: Salmonella enterica subsp enterica serovar Heidelberg str 41579
18 reactions and 30 genes.

- ADP + beta-L-Aldose 1-phosphate <-> ADP-aldose + phosphate in the cytosol. ADP:alpha-D-aldose-1-phosphate adenylyltransferase, encoded by WP_001092252.1.
- Amide + H2O <-> R total + Ammonium in the cytosol. Amide hydrolase, encoded by WP_000800209.1 or SEEH1579_RS31045.
- 2,3-bisphosphonato-D-glycerate(5-) + ATP + H+ <-> ADP + Cyclic 2,3-bisphospho-D-glycerate + phosphate in the cytosol. cyclic 2,3-diphosphoglycerate synthase, encoded by WP_001219244.1 or SEEH1579_RS47735.
- L-arginine + Glyceraldehyde 3-phosphate <-> H+ + L-N2-(2-Carboxyethyl)arginine + phosphate in the cytosol. D-Glyceraldehyde 3-phosphate phosphatase, encoded by WP_000357288.1 or SEEH1579_RS37090.
- CO2 + H2O <-> H+ + Bicarbonate in the cytosol. Carboxylic Acid Dissociation (EC 4.2.1.1), encoded by SEEH1579_RS45930 or WP_000651591.1. MetaNetX MNXR2856.
- Peptidylproline-(Omega=0) <-> Peptidylproline-(Omega=180) in the cytosol. Peptidylproline Cis-Trans-Isomerase (EC 5.2.1.8), encoded by WP_000969434.1 or WP_000861341.1. Rhea 16240; KEGG R04273.
- Histone-N6-Acetyl-L-Lysine + CoA <-> Histone-L-Lysine + Acetyl-CoA in the cytosol. Histone Acetyltransferase (EC 2.3.1.48), encoded by WP_000965732.1. Rhea 21995; KEGG R03552.
- N-Substituted-Aminoacyl-tRNA + H2O -> N-Substituted-Amino-Acid + tRNA in the cytosol. Aminoacyl-tRNA Aminoacylhydrolase (EC 3.1.1.29), encoded by SEEH1579_RS37520. Rhea 54451; KEGG R04238.
- Peptide-2-[3-Carboxy-3-(Methylammonio)Propyl]-L-Histidine + S-Adenosyl-L-homocysteine + H+ <-> Peptide-2-(3-Carboxy-3-Aminopropyl)-L-Histidine + S-Adenosyl-L-methionine in the cytosol. S-Adenosyl-L-Methionine:2- (3-Carboxy-3-Aminopropyl)-L-Histidine Methyltransferase (EC 2.1.1.98), encoded by WP_000068733.1. Rhea 36422; KEGG R04481.
- 2-Oxocarboxylate + H+ <-> Aldehyde + CO2 in the cytosol. 2-Oxo-acid carboxy-lyase, encoded by SEEH1579_RS34660.
- Primary alcohol + NAD+ <-> Aldehyde + H+ + NADH in the cytosol. primary_alcohol:NAD+ oxidoreductase, encoded by WP_000152574.1 or SEEH1579_RS46410 or SEEH1579_RS38870 or SEEH1579_RS36140 or WP_000864920.1.
- 2-Hydroxymethylnaphthalene + NAD+ <-> 2-Naphthaldehyde + H+ + NADH in the cytosol. alcohol:NAD+ oxidoreductase, encoded by SEEH1579_RS46410 or WP_000152574.1 or WP_000864920.1 or SEEH1579_RS36140 or SEEH1579_RS38870.
- 1-Hydroxymethylnaphthalene + NAD+ <-> 1-Naphthaldehyde + H+ + NADH in the cytosol. alcohol:NAD+ oxidoreductase, encoded by SEEH1579_RS38870 or SEEH1579_RS36140 or WP_000864920.1 or WP_000152574.1 or SEEH1579_RS46410.
- H2O + Phosphate monoester <-> H+ + alcohol + phosphate in the cytosol. Orthophosphoric-monoester phosphohydrolase (alkaline optimum), encoded by WP_000217908.1 or WP_000985539.1.
- NAD+ + Peptide diphthamide <-> H+ + Nicotinamide + Peptide N-(ADP-D-ribosyl)diphthamide in the cytosol. NAD+:peptide-diphthamide N-(ADP-D-ribosyl)transferase, encoded by WP_000477838.1 or SEEH1579_RS46795.
- [Acetyl-CoA carboxylase] phosphate + H2O <-> [Acetyl-CoA carboxylase] + H+ + phosphate in the cytosol. [Acetyl-CoA carboxylase] phosphate phosphohydrolase, encoded by WP_000482226.1.
- Hydrogen peroxide + methanol -> formaldehyde + 2 H2O in the cytosol. Peroxidase (Multiple Substrates) (EC 1.11.1.21, 1.11.1.6, 1.11.1.7), encoded by (SEEH1579_RS31080 or SEEH1579_RS33420 or WP_000019097.1 or WP_000488349.1) or (WP_000244731.1 or SEEH1579_RS31080). Rhea 30694; KEGG R00602; MetaNetX MNXR103159.
- Secondary alcohol + NAD+ <-> H+ + Ketone + NADH in the cytosol. Secondary_alcohol:NAD+ oxidoreductase, encoded by SEEH1579_RS36140 or SEEH1579_RS38870 or WP_000864920.1 or SEEH1579_RS46410 or WP_000152574.1.

Genes: WP_001092252.1, WP_000800209.1, SEEH1579_RS31045, WP_001219244.1, SEEH1579_RS47735, WP_000357288.1, SEEH1579_RS37090, SEEH1579_RS45930, WP_000651591.1, WP_000969434.1, WP_000861341.1, WP_000965732.1, SEEH1579_RS37520, WP_000068733.1, SEEH1579_RS34660, SEEH1579_RS46410, WP_000152574.1, WP_000864920.1, SEEH1579_RS36140, SEEH1579_RS38870, WP_000217908.1, WP_000985539.1, WP_000477838.1, SEEH1579_RS46795, WP_000482226.1, SEEH1579_RS31080, SEEH1579_RS33420, WP_000019097.1, WP_000488349.1, WP_000244731.1